AGORA2 Streptococcus mutans TCI 222: Folate metabolism
Organism: Streptococcus mutans TCI 222
27 reactions and 28 genes.

reaction | equation | compartment | EC | gene rule | PMID
ADCS: 4-amino-4-deoxychorismate synthase | chorismate + L-glutamine => 4-amino-4-deoxychorismate + L-glutamate | cytosol | 2.6.1.85 | KA9_RS0102370 or KA9_RS0102370 or WP_002267270.1 | -
ADCL: 4-aminobenzoate synthase | 4-amino-4-deoxychorismate => 4-Aminobenzoate + proton + Pyruvate | cytosol | 4.1.3.38 | WP_002266860.1 | -
DHPS: dihydropteroate synthase | 2-Amino-4-hydroxy-6-hydroxymethyl-7,8-dihydropteridine + 4-Aminobenzoate => Dihydropteroate + Water | cytosol | 2.5.1.15 | (folP [WP_002262833.1] or KA9_RS0104265) or aroA [WP_002267407.1] | -
DHFS: dihydrofolate synthase | ATP + Dihydropteroate + L-glutamate => ADP + 7,8-Dihydrofolate + proton + hydrogenphosphate | cytosol | 6.3.2.12 | (KA9_RS0104255 or I6L88_RS04505 [WP_002262831.1] or KA9_RS0103695) and (KA9_RS0104255 or KA9_RS0103695) | -
DHFOR2: dihydrofolate reductase | 7,8-Dihydrofolate + Nicotinamide adenine dinucleotide phosphate <=> Folate + Nicotinamide adenine dinucleotide phosphate - reduced | cytosol | 1.5.1.3 | KA9_RS0104170 or I6L88_RS04590 [WP_002262814.1] | -
DHFR: Dihydrofolate Reductase | 7,8-Dihydrofolate + proton + Nicotinamide adenine dinucleotide phosphate - reduced <=> Nicotinamide adenine dinucleotide phosphate + 5,6,7,8-Tetrahydrofolate | cytosol | 1.5.1.3 | KA9_RS0104170 or I6L88_RS04590 [WP_002262814.1] | -
5MTHFGLUNFT: 5-Formyltetrahydrofolate:L-glutamate N-formiminotransferase | 5-formyltetrahydrofolate(2-) + L-glutamate <=> proton + N-Formyl-L-glutamate + 5,6,7,8-Tetrahydrofolate | cytosol | - | KA9_RS0102115 or fmt [WP_002263042.1] | -
FPGS_tm: TetrahydrofolateL-glutamate gamma-ligase (ADP-forming) | ATP + L-glutamate + 5,6,7,8-Tetrahydrofolate => ADP + proton + hydrogenphosphate + Tetrahydrofolyl-[Glu](2) | cytosol | 6.3.2.17 | (I6L88_RS04505 [WP_002262831.1] or KA9_RS0104255 or KA9_RS0103695) and (KA9_RS0103695 or KA9_RS0104255) | -
FTHFL: Formate-Tetrahydrofolate Ligase | ATP + Formate + 5,6,7,8-Tetrahydrofolate => 10-Formyltetrahydrofolate + ADP + hydrogenphosphate | cytosol | 6.3.2.17 | KA9_RS0104750 or WP_002271193.1 | -
FPGS7: Folylpolyglutamate Synthetase (10Fthf) | 10-Formyltetrahydrofolate + ATP + 4 L-glutamate => 10-formyltetrahydrofolate-[Glu](5) + ADP + 3 Water + proton + hydrogenphosphate | cytosol | 6.3.2.17 | (KA9_RS0104255 or KA9_RS0103695) and (KA9_RS0103695 or KA9_RS0104255 or I6L88_RS04505 [WP_002262831.1]) | -
MTHFC: Methenyltetrahydrofolate Cyclohydrolase | Water + 5,10-Methenyltetrahydrofolate <=> 10-Formyltetrahydrofolate + proton | cytosol | 3.5.4.9 | (WP_002271193.1 or KA9_RS0104750) or (KA9_RS0102545 and KA9_RS0102545) | -
GLUFORT: Glutamate formiminotransferase (EC 2.1.2.5) @ Glutamate formyltransferase | 5-Formiminotetrahydrofolate + L-glutamate <=> N-Formimidoyl-L-glutamate + proton + 5,6,7,8-Tetrahydrofolate | cytosol | 2.1.2.5 | KA9_RS0102115 or fmt [WP_002263042.1] | -
GLYCL: Glycine Cleavage System | Glycine + Nicotinamide adenine dinucleotide + 5,6,7,8-Tetrahydrofolate => Carbon dioxide + 5,10-Methylenetetrahydrofolate + Nicotinamide adenine dinucleotide - reduced + Ammonium | cytosol | 2.1.2.10 | WP_002267558.1 or KA9_RS0100190 | -
METFR: methylenetetrahydrofolate reductase NADPH2 | 5-Methyltetrahydrofolate + Nicotinamide adenine dinucleotide phosphate <=> 2 proton + 5,10-Methylenetetrahydrofolate + Nicotinamide adenine dinucleotide phosphate - reduced | cytosol | 1.5.1.20 | KA9_RS0103860 | -
MTHFD: Methylenetetrahydrofolate Dehydrogenase (NADP) | 5,10-Methylenetetrahydrofolate + Nicotinamide adenine dinucleotide phosphate <=> 5,10-Methenyltetrahydrofolate + Nicotinamide adenine dinucleotide phosphate - reduced | cytosol | 1.5.1.5 | KA9_RS0102545 and KA9_RS0102545 | -
FOMETR: aminomethyltransferase | 5-formyltetrahydrofolate(2-) + proton <=> Water + 5,10-Methenyltetrahydrofolate | cytosol | - | WP_002267558.1 or KA9_RS0100190 | -
THFHL: rxn03005 | N2-Formyl-N1-(5-phospho-D-ribosyl)glycinamide + 2 proton + 5,6,7,8-Tetrahydrofolate <=> N1-(5-Phospho-D-ribosyl)glycinamide + Water + 5,10-Methenyltetrahydrofolate | cytosol | - | WP_002267558.1 or KA9_RS0100190 | -
FOLD3: dihydropteroate synthase | 2-Amino-4-hydroxy-6-hydroxymethyl-7,8-dihydropteridine diphosphate + 4-Aminobenzoate => Dihydropteroate + Diphosphate | cytosol | 2.5.1.15 | (folP [WP_002262833.1] or KA9_RS0104265) or aroA [WP_002267407.1] | -
AKP1: alkaline phosphatase (Dihydroneopterin) | 7,8-dihydroneopterin 3-triphosphate(4-) + 3 Water => Dihydroneopterin + 2 proton + 3 hydrogenphosphate | cytosol | 3.1.3.1 | I6L88_RS05345 [WP_002267402.1] | -
DHNPA: dihydroneopterin aldolase | Dihydroneopterin => 2-Amino-4-hydroxy-6-hydroxymethyl-7,8-dihydropteridine + glycolaldehyde | cytosol | 4.1.2.25 | KA9_RS0104270 or folB [WP_002262834.1] | -
HPPK: 2-amino-4-hydroxy-6-hydroxymethyldihydropteridine diphosphokinase | 2-Amino-4-hydroxy-6-hydroxymethyl-7,8-dihydropteridine + ATP => 2-Amino-4-hydroxy-6-hydroxymethyl-7,8-dihydropteridine diphosphate + AMP + proton | cytosol | 2.7.6.3 | KA9_RS0104275 | -
DAPMDH: Meso-diaminopimelate D-dehydrogenase | meso-2,6-Diaminoheptanedioate + Water + Nicotinamide adenine dinucleotide phosphate <=> proton + L-2-Amino-6-oxopimelate + Nicotinamide adenine dinucleotide phosphate - reduced + Ammonium | cytosol | 1.4.1.16 | WP_002263849.1 | -
FTHFCL: 5-Formethyltetrahydrofolate Cyclo-Ligase | 5-formyltetrahydrofolate(2-) + ATP => ADP + 5,10-Methenyltetrahydrofolate + hydrogenphosphate | cytosol | 6.3.3.2 | (KA9_RS0101360 or WP_019313837.1) or I6L88_RS03365 [WP_002269127.1] | -
r0120: GTP 7, 8-8, 9-Dihydrolase | GTP + Water => Formamidopyrimidine nucleoside triphosphate | cytosol | 3.5.4.16 | KA9_RS0104260 | -
r0775: Formamidopyrimidine Nucleoside Triphosphate 7, 8-8, 9-Dihydrolase | Formamidopyrimidine nucleoside triphosphate + Water => 2,5-Diaminopyrimidine nucleoside triphosphate + Formate + proton | cytosol | 3.5.4.16 | KA9_RS0104260 | -
r0777: GTP 7, 8-8, 9-Dihydrolase | 2,5-Diaminopyrimidine nucleoside triphosphate => 2,5-Diamino-6-(5-triphosphoryl-3,4-trihydroxy-2-oxopentyl)- amino-4-oxopyrimidine | cytosol | 3.5.4.16 | KA9_RS0104260 | -
r0708: 2-Amino-4-Hydroxy-6- (Erythro-1, 2, 3-Trihydroxypropyl) Dihydropteridine Triphosphate 7, 8-8, 9-Dihydrolase | 7,8-dihydroneopterin 3-triphosphate(4-) + Water => 2,5-Diamino-6-(5-triphosphoryl-3,4-trihydroxy-2-oxopentyl)- amino-4-oxopyrimidine | cytosol | 3.5.4.16 | KA9_RS0104260 | -

Genes: KA9_RS0102115, fmt, WP_002266860.1, KA9_RS0102370, WP_002267270.1, I6L88_RS05345, WP_002263849.1, KA9_RS0104170, I6L88_RS04590, KA9_RS0104255, I6L88_RS04505, KA9_RS0103695, KA9_RS0104270, folB, folP, KA9_RS0104265, aroA, WP_002267558.1, KA9_RS0100190, KA9_RS0101360, WP_019313837.1, I6L88_RS03365, KA9_RS0104750, WP_002271193.1, KA9_RS0104275, KA9_RS0103860, KA9_RS0102545, KA9_RS0104260